Pantothenate and CoA biosynthesis in Streptococcus intermedius (strain JTH08)
Subsystem of Path2Models BMID000000142438, a genome-scale metabolic model of Streptococcus intermedius (strain JTH08). It holds 13 reactions and 11 genes.
The model assigns no subsystems; reactions are grouped by the KEGG pathway of their KEGG reaction, so a group may be only a fragment of its pathway. Arrows are two-way because the pipeline did not curate directions.

- 3-methyl-2-oxobutanoate + L-glutamate <=> L-valine zwitterion + 2-oxoglutarate in the intracellular. L-Valine:2-oxoglutarate aminotransferase (EC 2.6.1.42, 2.6.1.6), encoded by SCIM_0826 or SCIM_1285. KEGG R01214.
- H(+) + 2 pyruvate <=> CO(2) + 2-acetyllactate in the intracellular. pyruvate:pyruvate acetaldehydetransferase (decarboxylating) (EC 2.2.1.6, 4.1.3.18), encoded by SCIM_1130. KEGG R00006, R00226.
- H(+) + N-[(R)-4-phosphonatopantothenoyl]-L-cysteinate <=> CO(2) + D-pantetheine 4'-phosphate in the intracellular. N-[(R)-4'-Phosphopantothenoyl]-L-cysteine carboxy-lyase (EC 4.1.1.36), encoded by SCIM_1025. KEGG R03269.
- H(+) + D-pantetheine 4'-phosphate + ADP <=> pantetheine + ATP in the intracellular. ATP:pantothenate 4'-phosphotransferase (EC 2.7.1.33, 2.7.1.34), encoded by SCIM_0789. KEGG R02971.
- H(+) + ATP + D-pantetheine 4'-phosphate <=> diphosphate(3-) + 3'-dephospho-CoA(2-) in the intracellular. ATP:pantetheine-4'-phosphate adenylyltransferase (EC 2.7.7.3), encoded by SCIM_0396. KEGG R03035.
- H(+) + CoA + ADP <=> ATP + 3'-dephospho-CoA(2-) in the intracellular. ATP:dephospho-CoA 3'-phosphotransferase (EC 2.7.1.24), encoded by SCIM_0918. KEGG R00130.
- H2O + 3'-dephospho-CoA(2-) <=> 2 H(+) + AMP + D-pantetheine 4'-phosphate in the intracellular. Dephospho-CoA nucleotidohydrolase (EC 3.6.1.9), encoded by SCIM_0396. KEGG R03036.
- H(+) + diphosphate(3-) + AMP + N-[(R)-4-phosphonatopantothenoyl]-L-cysteinate <=> ATP + (R)-4'-phosphopantothenate + L-cysteine zwitterion in the intracellular. (R)-4'-Phosphopantothenate:L-cysteine ligase (EC 6.3.2.5), encoded by SCIM_1024. KEGG R04230.
- (R)-4'-phosphopantothenate + L-cysteine zwitterion + CTP(3-) <=> H(+) + diphosphate(3-) + CMP + N-[(R)-4-phosphonatopantothenoyl]-L-cysteinate in the intracellular. (R)-4'-Phosphopantothenate:L-cysteine ligase (EC 6.3.2.5), encoded by SCIM_1024. KEGG R04231.
- H(+) + N-[(R)-4-phosphonatopantothenoyl]-L-cysteinate + ADP <=> ATP + N-[(R)-pantothenoyl]-L-cysteinate in the intracellular. ATP:pantothenate 4'-phosphotransferase (EC 2.7.1.33), encoded by SCIM_0789. KEGG R04391.
- H(+) + (R)-4'-phosphopantothenate + ADP <=> ATP + (R)-pantothenate in the intracellular. ATP:pantothenate 4'-phosphotransferase (EC 2.7.1.33), encoded by SCIM_0789. KEGG R03018.
- CoA + apo-[acyl-carrier protein] <=> adenosine 3',5'-bisphosphate + holo-[acyl-carrier protein] in the intracellular. CoA:apo-[acyl-carrier-protein] pantetheinephosphotransferase (EC 2.7.8.-, 2.7.8.7), encoded by SCIM_1293 or SCIM_1445. KEGG R01625.
- H(+) + NADPH + 2-dehydropantoate <=> NADP(+) + (R)-pantoate in the intracellular. (R)-Pantoate:NADP+ 2-oxidoreductase (EC 1.1.1.169), encoded by SCIM_0895. KEGG R02472.